Cardiolipin Biosynthesis CL(10:0/16:1(9Z)/18:1(11Z)/24:1(11Z)) (SMP0004738, PW005536)

Organism: Saccharomyces cerevisiae
Category: Metabolic

Reactions and transport
1. Hydrogen Ion + Glycerone phosphate + NADPH => NADP + Glycerol 3-phosphate
2. (2E)-Hexadecenoyl-CoA + Glycerol 3-phosphate => Coenzyme A + 1-palmitoylglycerol 3-phosphate; enzyme: Glycerol-3-phosphate O-acyltransferase (GPT2, SCT1)
3. Palmityl-CoA + 1-palmitoylglycerol 3-phosphate => Coenzyme A + PA(10:0/16:1(9Z)); enzyme: oleoyl-CoA: lysophosphatidate acyltransferase (LOA1, ALE1, TGL4, SLC1, TGL5)
4. Transport: PA(10:0/16:1(9Z)) [Mitochondrial Outer Membrane] => PA(10:0/16:1(9Z)) [Inner Membrane]; transporter: Ups1/Mdm35p heterodimer (UPS1, MDM35)
5. Transport: PA(10:0/16:1(9Z)) [Endoplasmic Reticulum] => PA(10:0/16:1(9Z)) [Mitochondrial Outer Membrane]; transporter: ERMES COMPLEX (MMM1, MDM12, MDM10, MDM34)
6. PA(10:0/16:1(9Z)) + Cytidine triphosphate + Hydrogen Ion => CDP-DG(10:0/16:1(9Z)) + Pyrophosphate; enzyme: Phosphatidate cytidylyltransferase (CDS1, TAM41); EC 2.7.7.41
7. CDP-DG(10:0/16:1(9Z)) + Glycerol 3-phosphate => Cytidine monophosphate + PGP(16:0/16:0) + Hydrogen Ion; enzyme: CDP-diacylglycerol--glycerol-3-phosphate 3-phosphatidyltransferase (PGS1); EC 2.7.8.5
8. Water + PGP(16:0/16:0) => PG(16:0/16:0) + Phosphate; enzyme: Phosphatidylglycerophosphatase GEP4, mitochondrial (GEP4); EC 3.1.3.27
9. PG(16:0/16:0) + CDP-DG(18:1(11Z)/24:1(11Z)) => Cytidine monophosphate + Hydrogen Ion + CL(10:0/16:1(9Z)/18:1(11Z)/24:1(11Z)); enzyme: Cardiolipin synthase (CMP-forming) (CRD1); EC 2.7.8.41
10. CL(10:0/16:1(9Z)/18:1(11Z)/24:1(11Z)) => CL(10:0/16:1(9Z)/18:1(11Z)/24:1(11Z)) (the change is not specified)
11. CL(10:0/16:1(9Z)/18:1(11Z)/24:1(11Z)) => 1-MLCL(0:0/16:0/16:0/16:0); enzyme: lipase Cldp1 (CENPK1137D_3078)
12. 1-MLCL(0:0/16:0/16:0/16:0) => 2-MLCL(16:0/16:0/16:0/0:0)
13. 2-MLCL(16:0/16:0/16:0/0:0) => 2-MLCL(16:0/16:0/16:0/0:0) (the change is not specified)
14. 2-MLCL(16:0/16:0/16:0/0:0) => CL(10:0/16:1(9Z)/18:1(11Z)/24:1(11Z)); enzyme: transacylase Taz1p (CENPK1137D_1833)

Proteins
Glycerol-3-phosphate O-acyltransferase 2 (GPT2, P36148); Glycerol-3-phosphate O-acyltransferase 1 (SCT1, P32784); acyl-CoA:lyso-phospholipid acyltransferase (ALE1, Q08548); Probable 1-acyl-sn-glycerol-3-phosphate acyltransferase (SLC1, P33333); Lipase 4 (TGL4, P36165); Lysophosphatidic acid:oleoyl-CoA acyltransferase 1 (LOA1, Q06508); Lipase 5 (TGL5, Q12043); CDP-diacylglycerol--glycerol-3-phosphate 3-phosphatidyltransferase (PGS1, P25578); Phosphatidate cytidylyltransferase, mitochondrial (TAM41, P53230); Phosphatidylglycerophosphatase GEP4, mitochondrial (GEP4, P38812); Protein UPS1, mitochondrial (UPS1, Q05776); Mitochondrial distribution and morphology protein 34 (MDM34, P53083); Phosphatidate cytidylyltransferase (CDS1, P38221); Mitochondrial distribution and morphology protein 35 (MDM35, O60200); Maintenance of mitochondrial morphology protein 1 (MMM1, P41800); Mitochondrial distribution and morphology protein 10 (MDM10, P18409); Mitochondrial distribution and morphology protein 12 (MDM12, Q92328); Cardiolipin synthase (CMP-forming) (CRD1, Q07560); lipase Cldp1 (CENPK1137D_3078, N1P9W4); transacylase Taz1p (CENPK1137D_1833, N1NWI7)

Metabolites
(2E)-Hexadecenoyl-CoA; 1-MLCL(0:0/16:0/16:0/16:0); 1-palmitoylglycerol 3-phosphate; 2-MLCL(16:0/16:0/16:0/0:0); CDP-DG(10:0/16:1(9Z)); CDP-DG(18:1(11Z)/24:1(11Z)); CL(10:0/16:1(9Z)/18:1(11Z)/24:1(11Z)); Coenzyme A; Cytidine monophosphate; Cytidine triphosphate; Glycerol 3-phosphate; Glycerone phosphate; Hydrogen Ion; NADP; NADPH; PA(10:0/16:1(9Z)); PG(16:0/16:0); PGP(16:0/16:0); Palmityl-CoA; Phosphate; Pyrophosphate; Water

Description
The biosynthesis of cardiolipin (CL) begins in the endoplasmic reticulum. Glycerone phosphate interacts with an NADPH resulting in the release of NADP and glycerol 3-phosphate. Glycerol 3-phosphate reacts with glycerol-3-phosphate O-acyltransferase resulting in the release of 1-acyl-sn-glycerol 3-phosphate (lysophosphatidic acid or LysoPA). The resulting compound reacts with an acyl-CoA via lysophosphatidate acyltransferase, resulting in the release of a phosphatidic acid (PA or 1,2-diacyl-sn-glycerol 3-phosphate). Phosphatidic acid is transported to the mitochondrial outer membrane. Once in, it gets transported into the mitochondrial inner membrane. The phosphatidic acid reacts with cytidine triphosphate through a phosphatidate cytidyltransferase resulting in the release of a CDP-diacylglycerol (CDP-DG). The resulting compound reacts with a glycerol 3-phosphate through a CDP-diacylglycerol-glycerol-3-phosphate 3-phosphatidyltransferase resulting in the release of cytidine monophosphate and phosphatidylglycerophosphate (PGP). PGP reacts with phosphatidylglycerophosphatase GEP4 resulting in the release of phosphatidylglycerol (PG). PG reacts with a CDP-DG through a cardiolipin synthase resulting in the release of CL and cytidine monophosphate. Cardiolipin remodelling begins with the removal of an acyl chain to form 1-monolysocardiolipin (1-MLCL) via the lipase Cld1p. This is followed by the enzyme Taz1p transferring an acyl chain from a phospholipid (e.g. phosphatidylcholine) to reform cardiolipin.